One subsystem of iHol (Cecilio8422/iHol_GSMM), a genome-scale metabolic model of an organism or community that the file does not name: 16 reactions and 10 genes.

1. ferric-dicitrate transport via ton system (extracellular)
   Fe(III)dicitrate [extracellular space] + H+ [d] => Fe(III)dicitrate [d] + H+ [boundary]
   Genes: unknown gene and RBRH_03933 and RBRH_03935 and RBRH_03934

2. Adenosylcobalimin transport via ton system (extermal)
   Adenosylcobalamin [extracellular space] + H+ [d] => Adenosylcobalamin [d] + H+ [boundary]
   Genes: RBRH_03140 and RBRH_03933 and RBRH_03935 and RBRH_03934

3. Cobinamide transport via ton system (extermal)
   Cobinamide [extracellular space] + H+ [d] => Cobinamide [d] + H+ [boundary]
   Genes: RBRH_03140 and RBRH_03933 and RBRH_03935 and RBRH_03934

4. Cob(1)alamin transport via ton system (extermal)
   Cob(I)alamin [extracellular space] + H+ [d] => Cob(I)alamin [d] + H+ [boundary]
   Genes: RBRH_03140 and RBRH_03933 and RBRH_03935 and RBRH_03934

5. aerobactin secretion (to extracellular)
   aerobactin minus Fe3 [d] + H+ [d] => aerobactin minus Fe3 [extracellular space] + H+ [boundary]

6. aerobactin transport via ton system (extracellular)
   Aerobactin [extracellular space] + H+ [d] => Aerobactin [d] + H+ [boundary]

7. Coprogen transport via ton system (extracellular)
   coprogen [extracellular space] + H+ [d] => coprogen [d] + H+ [boundary]
   Genes: unknown gene and RBRH_03933 and RBRH_03935 and RBRH_03934

8. ferric 2,3-dihydroxybenzoylserine transport via ton system (extracellular)
   ferric 2,3-dihydroxybenzoylserine [extracellular space] + H+ [d] => ferric 2,3-dihydroxybenzoylserine [d] + H+ [boundary]
   Genes: (RBRH_01489 or RBRH_02718) and RBRH_03933 and RBRH_03935 and RBRH_03934

9. Fe(III)hydroxamine transport via ton system (extracellular)
   Fe(III)hydroxamate [extracellular space] + H+ [d] => Fe(III)hydroxamate [d] + H+ [boundary]
   Genes: (RBRH_00944 or RBRH_01998) and RBRH_03933 and RBRH_03935 and RBRH_03934

10. ferrichrome transport via ton system (extracellular)
   Ferrichrome [extracellular space] + H+ [d] => Ferrichrome [d] + H+ [boundary]
   Genes: (RBRH_00944 or RBRH_01998) and RBRH_03933 and RBRH_03935 and RBRH_03934

11. Fe-enterobactin transport via ton system (extracellular)
   Fe-enterobactin [extracellular space] + H+ [d] => Fe-enterobactin [d] + H+ [boundary]
   Genes: unknown gene and RBRH_03933 and RBRH_03935 and RBRH_03934

12. ferroxamine transport via ton system (extracellular)
   ferroxamine [extracellular space] + H+ [d] => ferroxamine [d] + H+ [boundary]
   Genes: (RBRH_00944 or RBRH_01998) and RBRH_03933 and RBRH_03935 and RBRH_03934

13. Novobiocin transport via diffusion (extracellular to periplasm)
   novobiocin [extracellular space] <=> novobiocin [d]
   Genes: none (spontaneous)

14. Novobiocin transport via TolC system
   H+ [d] + novobiocin [d] => H+ [boundary] + novobiocin [extracellular space]
   Genes: RBRH_01297 and RBRH_01296 and unknown gene

15. Rifampin transport via diffusion (extracellular to periplasm)
   rifampin [extracellular space] <=> rifampin [d]
   Genes: none (spontaneous)

16. Rifampin transport via TolC system
   H+ [d] + rifampin [d] => H+ [boundary] + rifampin [extracellular space]
   Genes: RBRH_01297 and RBRH_01296 and unknown gene

Genes: RBRH_03933, RBRH_03935, RBRH_03934, RBRH_03140, RBRH_01489, RBRH_02718, RBRH_00944, RBRH_01998, RBRH_01297, RBRH_01296

Subsystem: Transport, Outer Membrane